Pathway: Homologous recombination - Streptococcus agalactiae NGBS061
KEGG pathway sage03440
Organism: Streptococcus agalactiae NGBS061 (Prokaryotes > Bacteria > Bacilli > Streptococcus)
The steps and any description are KEGG's general ones. This genome's genes are matched to them by orthology.
Class: Genetic Information Processing > Replication and repair

Homologous recombination (HR) is essential for the accurate repair of DNA double-strand breaks (DSBs), potentially lethal lesions. HR takes place in the late S-G2 phase of the cell cycle and involves the generation of a single-stranded region of DNA, followed by strand invasion, formation of a Holliday junction, DNA synthesis using the intact strand as a template, branch migration and resolution. It is investigated that RecA/Rad51 family proteins play a central role. The breast cancer susceptibility protein Brca2 and the RecQ helicase BLM (Bloom syndrome mutated) are tumor suppressors that maintain genome integrity, at least in part, through HR.

Genes
  EN72_06680: single-stranded DNA exonuclease [K07462; EC 3.1.-.-]
  EN72_01215: single-stranded DNA-binding protein [K03111]
  EN72_03250: single-stranded DNA-binding protein [K03111]
  EN72_09225: single-stranded DNA-binding protein [K03111]
  EN72_11380: recombinase RecF [K03629]
  EN72_00270: DNA recombination protein RecO [K03584]
  EN72_04570: recombinase [K06187]
  EN72_10945: recombinase RecA [K03553]
  EN72_02310: DNA polymerase I [K02335; EC 2.7.7.7]
  EN72_10960: ATP-dependent DNA helicase RuvA [K03550]
  EN72_00420: ATP-dependent DNA helicase RuvB [K03551; EC 5.6.2.4]
  EN72_09085: ATP-dependent DNA helicase RecG [K03655; EC 5.6.2.4]
  EN72_09280: exodeoxyribonuclease V subunit alpha [K03581; EC 3.1.11.5]
  dnaE (EN72_05295): DNA polymerase III DnaE [K02337; EC 2.7.7.7]
  polC (EN72_10030): DNA polymerase III PolC [K03763; EC 2.7.7.7]
  EN72_00010: DNA polymerase III subunit beta [K02338; EC 2.7.7.7]
  EN72_04875: DNA polymerase III subunits gamma and tau [K02343; EC 2.7.7.7]
  EN72_04675: DNA polymerase III subunit delta [K02340; EC 2.7.7.7]
  EN72_08555: DNA polymerase III subunit delta' [K02341; EC 2.7.7.7]
  EN72_09505: DNA polymerase III subunit epsilon [K02342; EC 2.7.7.7]
  EN72_01915: primosomal protein DnaI [K04066; EC 5.6.2.4]
